One subsystem of Reduced_model_CF_ZeLa_P8_Bio148 (LewisLabUCSD/iCHO3K), a genome-scale metabolic model of an organism or community that the file does not name: 6 reactions and 13 genes.

1. UDP-GlcNAc:betaGal beta-1,3-N-acetylglucosaminyltransferase 5
   udp-n-acetyl-d-glucosamine + galactosyl glucosyl ceramide → H+ + udp c9h11n2o12p2 + n-acetyl-beta-d-glucosaminyl-(1->3)-beta-d-galactosyl-(1->4)-beta-d-glucosylceramide  (Golgi apparatus)
   Genes: B3gnt5

2. UDP-GlcNAc:betaGal beta-1,3-N-acetylglucosaminyltransferase 3, Golgi apparatus
   udpgalactose + n-acetyl-beta-d-glucosaminyl-(1->3)-beta-d-galactosyl-(1->4)-beta-d-glucosylceramide → H+ + udp c9h11n2o12p2 + lactoneotetraosylceramide  (Golgi apparatus)
   Genes: B4galt1 or B4galt2 or B4galt3 or B4galt4 or B3gnt3

3. UDP-GlcNAc:betaGal beta-1,3-N-acetylglucosaminyltransferase 1
   lactoneotetraosylceramide + udp-n-acetyl-d-glucosamine → H+ + udp c9h11n2o12p2 + nlc5cer  (Golgi apparatus)
   Genes: B3gnt2 or B3gnt4 or B3gnt3

4. UDP-GlcNAc:betaGal beta-1,3-N-acetylglucosaminyltransferase 3, Golgi apparatus
   udpgalactose + nlc5cer → H+ + udp c9h11n2o12p2 + nLc6Cer  (Golgi apparatus)
   Genes: B4galt1 or B4galt3 or B4galt4 or B3gnt3

5. Galactoside 2-alpha-L-fucosyltransferase 1
   nLc6Cer + gdp-l-fucose → H+ + vi2fuc-nlc6 + gdp c10h12n5o11p2  (Golgi apparatus)
   Genes: Fut1 or Fut2 or Fut10 or Fut11

6. ABO blood group (transferase A, alpha 1-3-N-acetylgalactosaminyltransferase; transferase B, alpha 1-3-galactosyltransferase)
   udpgalactose + vi2fuc-nlc6 → H+ + udp c9h11n2o12p2 + (gal)4 (glc)1 (glcnac)2 (lfuc)1 (cer)1 (14)  (Golgi apparatus)
   Genes: Abo

Genes: Abo, B3gnt2, B3gnt4, B3gnt3, B4galt1, B4galt2, B4galt3, B4galt4, B3gnt5, Fut1, Fut2, Fut10, Fut11

Subsystem: BLOOD GROUP SYNTHESIS